One subsystem of AGORA2 Cutibacterium acnes J139, a genome-scale metabolic model of Cutibacterium acnes J139, version 2.01: 473 reactions and 112 genes.

1. Demand for ATP, Cytosolic
   ATP + H2O => ADP + H+ + phosphate  (cytosol)

2. DNA replication
   => DNA replication  (cytosol)
   Genes: HMPREF9206_RS09990 and HMPREF9206_RS01070 and HMPREF9206_RS05740 and HMPREF9206_RS06485 and HMPREF9206_RS02615 and (HMPREF9206_RS08915 or WP_002512962.1) and HMPREF9206_RS10025 and HMPREF9206_RS05755 and unknown genes and HMPREF9206_RS08900 and unknown genes and (WP_002512713.1 or HMPREF9206_RS09985) and (WP_002514174.1 or HMPREF9206_RS03650 or HMPREF9206_RS02550 or WP_002514416.1) and unknown genes and HMPREF9206_RS09065 and unknown gene and (WP_002513764.1 or HMPREF9206_RS05370) and unknown gene and HMPREF9206_RS06260 and (HMPREF9206_RS10020 or HMPREF9206_RS11685)

3. Protein biosynthesis
   => Protein biosynthesis  (cytosol)
   Genes: HMPREF9206_RS00785 and HMPREF9206_RS00655 and HMPREF9206_RS00625 and HMPREF9206_RS04965 and HMPREF9206_RS00595 and HMPREF9206_RS10030 and unknown gene and HMPREF9206_RS03695 and HMPREF9206_RS00770 and HMPREF9206_RS00775 and HMPREF9206_RS00510 and HMPREF9206_RS00635 and HMPREF9206_RS00870 and HMPREF9206_RS02710 and HMPREF9206_RS03660 and (HMPREF9206_RS00760 or HMPREF9206_RS01945) and HMPREF9206_RS06135 and HMPREF9206_RS03440 and HMPREF9206_RS00645 and HMPREF9206_RS00615 and HMPREF9206_RS08265 and (HMPREF9206_RS01805 or HMPREF9206_RS06760) and HMPREF9206_RS00670 and HMPREF9206_RS00630 and HMPREF9206_RS00620 and unknown gene and HMPREF9206_RS03140 and HMPREF9206_RS03450 and HMPREF9206_RS00640 and (HMPREF9206_RS00665 or HMPREF9206_RS01790) and (HMPREF9206_RS01785 or HMPREF9206_RS03240) and HMPREF9206_RS05085 and HMPREF9206_RS00675 and (HMPREF9206_RS01795 or HMPREF9206_RS00460) and HMPREF9206_RS00875 and HMPREF9206_RS00540 and HMPREF9206_RS06355 and HMPREF9206_RS03435 and HMPREF9206_RS00605 and HMPREF9206_RS09175 and HMPREF9206_RS03475 and HMPREF9206_RS00765 and HMPREF9206_RS00600 and (WP_002533251.1 or HMPREF9206_RS08825) and HMPREF9206_RS01940 and HMPREF9206_RS00685 and HMPREF9206_RS04960 and HMPREF9206_RS00610 and HMPREF9206_RS03295 and HMPREF9206_RS03455 and HMPREF9206_RS02910 and HMPREF9206_RS00695 and unknown genes and HMPREF9206_RS00650 and HMPREF9206_RS00680 and HMPREF9206_RS07050 and HMPREF9206_RS00575 and HMPREF9206_RS05110 and HMPREF9206_RS03655 and HMPREF9206_RS05915 and HMPREF9206_RS06125 and HMPREF9206_RS03645 and HMPREF9206_RS00505 and (HMPREF9206_RS06490 or WP_002513517.1) and HMPREF9206_RS03335 and unknown gene and (HMPREF9206_RS01800 or HMPREF9206_RS03170) and HMPREF9206_RS00660 and HMPREF9206_RS06385 and HMPREF9206_RS09015 and HMPREF9206_RS06130 and HMPREF9206_RS00535 and HMPREF9206_RS06400 and HMPREF9206_RS00690 and HMPREF9206_RS00515 and HMPREF9206_RS01205

4. RNA transcription
   => RNA transcription  (cytosol)
   Genes: HMPREF9206_RS03310 and HMPREF9206_RS00525 and unknown gene and HMPREF9206_RS00520 and HMPREF9206_RS10280 and unknown gene and HMPREF9206_RS03050 and unknown gene and HMPREF9206_RS11680 and HMPREF9206_RS00780 and HMPREF9206_RS05705 and (HMPREF9206_RS03245 or WP_002521318.1) and unknown gene

Boundary reactions, cytosol, leaves the system: 4-Hydroxy-benzyl alcohol; 5-deoxyribose; 5-Methylthio-D-ribose; S-Adenosyl-4-methylthio-2-oxobutanoate; Hydroquinone; Sodium; Biotin; 5-Deoxyadenosine; L-homocysteine; teichuronic acid (GlcA + GalNac, 45 repeating unit).

Boundary reactions, cytosol, both ways: 4,5-dihydroxy-2,3-pentanedione; Produced biomass; Peptidoglycan polymer (n-1 subunits); Sulfur.

Boundary reactions, extracellular space, both ways: 1-hydroxy S-ibuprofen; 1-hydroxy S-ibuprofen-glucuronide; 1-OH-midazolam-glucuronide; 1-OH-midazolam; 2-Demethylmenaquinone 8; 2-hydroxy-atorvastatin-acid / ortho-hydroxy-atorvastatin acid; 2-hydroxy-atorvastatin-acyl-glucuronide; 2-hydroxy-atorvastatin-lactone / ortho-hydroxy-atorvastatin lactone; 2-hydroxy-atorvastatin-lactone-glucuronide; 2-hydroxy-S-ibuprofen; 2-hydroxy S-ibuprofen-glucuronide; 2-Hydroxyphenylacetate; 2-Hydroxycarbamazepine; 2-Hydroxy Carbamazepine Glucuronide; 2-Hydroxymetronidazole; 2-Hydroxymetronidazole Glucuronide; 3-hydroxy S-ibuprofen; 3-hydroxy S-ibuprofen-glucuronide; 3-methoxy-acetaminophen; 3-Hydroxycarbamazepine; 3-Hydroxy Carbamazepine Glucuronide; 3-Hydroxydesloratadine; 3-Hydroxydesloratadine Glucuronide; 3-Hydroxy N-Desethylamiodarone (3-Hydroxy_MDEA) (M8); 3-Hydroxy N-Desethylamiodarone Glucuronide (3-Hydroxy_MDEA_Glc) (M15); 3-Hydroxymorphinan; 3-Hydroxymorphinan O-Glucuronide; 4-Amino-5-hydroxymethyl-2-methylpyrimidine; 4-Dehydroxytempol; 4-Dehydroxytempol 1-O-Glucuronide; 4-OH-midazolam-glucuronide; 4-Hydroxydiclofenac; 4-Hydroxydiclofenac Glucuronide; 4-Hydroxybenzyl Ketoprofen; 4-Hydroxybenzyl Ketoprofen Glucuronide; 4-Hydroxy Levamisole (M1); 4-Hydroxy Levamisole Glucuronide; 4-Hydroxymethamphetamine; 4-Hydroxymethamphetamine Glucuronide; 4-Hydroxypropanolol; 4-Hydroxypropranolol Glucuronide; 4-Hydroxytriazolam; 4-Hydroxy Triazolam Glucuronide; 4-Hydroxyvoriconazole; 4-Hydroxyvoriconazole Glucuronide; 4-OH-midazolam; 5-Hydroxy-Sulfapyridine; 5-Hydroxy-Sulfapyridine-O-Glucuronide; 5-hydroxy-fluvastatin; 5-hydroxy-fluvastatin-glucuronide; 6-beta-OH-gliclazide; 6-beta-OH-gliclazide-glucuronide; 6-hydroxy-fluvastatin; 6-hydroxy-fluvastatin-glucuronide; 7-beta-OH-gliclazide; 7-beta-OH-gliclazide-glucuronide; 7-hydroxy-Efavirenz; 7-hydroxy-Efavirenz Glucuronide; 8,14-Dihydroxyefavirenz; 8,14-Dihydroxyefavirenz Glucuronide; 8-hydroxy-Efavirenz; 8-hydroxy-Efavirenz Glucuronide; N-Hydroxylated Phenacetin; N-Hydroxylated Phenacetin Glucuronide; R-6-Hydroxywarfarin; R-6-Hydroxywarfarin Glucuronate; R-7-Hydroxywarfarin; R-7-Hydroxy Warfarin Glucuronate; R-8-Hydroxywarfarin; R-8-Hydroxywarfarin Glucuronate; S-4-Hydroxywarfarin; S-4-Hydroxywarfarin Glucuronate; S-6-Hydroxywarfarin; S-6-Hydroxywarfarin Glucuronate; Acetate; Acetyl 4-Aminobenzoylglycine; Acetyl 4-Aminobenzoylglycine Glucuronide; N-acetyl-D-glucosamine; acetaminophen/ paracetamol; Acetaminophen Glucuronide; Acetaminophen glucuronide; (R)-Acetoin; Adenine; Adenosylcobalamin; D-alanine; L-alanine; L-alanyl-L-aspartate; L-alanyl-L-glutamine; L-alanyl-L-glutamate; L-alanylglycine; L-alanyl-L-histidine; L-alanyl-L-leucine; L-alanyl-L-threonine; Allantoin; 4-Hydroxyalprazolam; 4-Hydroxyalprazolam Glucuronide; Alpha-Hydroxyalprazolam; Alpha-Hydroxyalprazolam Glucuronide; Desmethylalfentanil (AM14); Desmethylalfentanil Glucuronide (AM14 Glucuronide); AM1c (cyclosporine); AM1c-glucuronide (cyclosporine); N-(4-Hydroxyphenyl)Propanamide (AM5); N-(4-Hydroxyphenyl)Propanamide Glucuronide (AM5 Glucuronide); Desmethylnoralfentanil (AM6); Desmethylnoralfentanil Glucuronide (AM6 Glucuronide); Amiodarone; Carboxylamiodarone (M12); Carboxylamiodarone Glucuronide (M19); Amiodarone Glucuronide (M16); 4-Aminobenzoylglycine; 4-Aminobenzoylglycine Glucuronide; Oxidation Product Of M3 M6; Amantadine M6 Glucuronide; D-Arabinose; L-arabinose; Arabinotriose; Arbutin; L-arginine; L-asparagine; atorvastatin-acid; atorvastatin-acyl-glucuronide / G2; atorvastatin-ether-glucuronide -G1; atorvastatin-lactone; atorvastatin-lactone-ether-glucuronide / G3; (Bis-(P-Hydroxyphenyl)-Pyridyl-2-Methane; Bis-(P-Hydroxy-Phenyl)-Pyridyl-2-Methane Glucuronide; BILR 355; BILR M10; BILR M12; BILR M14; BILR M15; BILR M16; BILR M7; Bosentan; Bosentan Glucuronide; Biotin; benzoate; Benzoic Acid Glucuronide; calcium(2+); S-carboxy ibuprofen; S-carboxy ibuprofen glucuronide; Cob(I)alamin; Cob(II)alamin; Carbamazepine; Carbamazepine Glucuronide; Cadmium; CD6168; CD6168 Glucuronide; cellobiose.

Boundary reactions, extracellular space, both ways: L-cysteinylglycine; Chloramphenicol; Chloramphenicol 3-Glucuronide; Citrate; Chloride; Celecoxib; Carboxycelecoxib; Carboxycelecoxib Glucuronide; Celecoxib Glucuronide; Clopidogrel Carboxylic Acid; Clopidogrel Acyl-Beta-D-Glucuronide; Carbon dioxide; Co2+; cerivastatin-M1; cerivastatin-M23; cytosine; Cu2+; cerivastatin-M1-glucuronide; cerivastatin-M23-glucuronide; L-cysteine; Deaminated Amiodarone (M5); Deaminated Amiodarone Glucuronide (M14); Diclofenac; Diclofenac Acyl Glucuronide; Di-N-Desethylamiodarone (DDEA); Di-N-Desethylamiodarone Glucuronide Conjugate (DDEA_Glc); Desmethylastemizole; Desmethylastemozole Glucuronide; Gemcitabine; 2,2-Difluorodeoxyuridine; Digoxin; Digoxin 16-Glucuronide; Deleobuvir; Deleobuvir Glucuronide; Dimethyl sulfide; Dimethyl sulfoxide; 5-O-Desmethyl Donepezil; 6-O-Desmethyldonepezil; Donepezil Metabolite M11; Donepezil Metabolite M12; Donepezil Metabolite M13; Donepezil Metabolite M14; Donepezil Metabolite M9; Etravarine Dihydroxylated (M4, M5, M6); Etravarine Dihydroxylated Glucuronide; Dihydroxyvoriconazole; Dihydroxyvoriconazole Glucuronide; 2-deoxy-D-ribose; Dextrorphan; Dextrorphan O-Glucuronide; Efavirenz; Efavirenz Glucuronide; Eltrombopag; Eltrombopag Glucuronide (M2); Eltrombopag M3 (Glucuronide Conjugate); Eltrombopag M4 (Glucuronide Conjugate); Estradiol c; 17beta-estradiol 3-glucosiduronic acid; Estriol c; 16-Glucuronide-estriol; Estrone cytosol; estrone 3-glucosiduronic acid; Ezetimibe; Ezetimibe Glucuronide; Fe2+; Fe3+; Formate; D-Fructose; fluvastatin; fluvstatin-glucuronide; des-isopropyl-dihydro-fluvastatin-tetranor; des-isopropyl-dihydro-fluvastatin-tetranor-glucuronide; D-Galactose; galactitol; D-Glucosamine; glycolaldehyde; glucuronide-conjugate of 3-methoxy-acetaminophen; D-glucose; D-glucuronate; Galantamine; Galantamine Glucuronide; Glycine; Glycyl-L-asparagine; Glycyl-L-aspartate; glycine betaine; Glycerol; Glycerol 3-phosphate; Gly-Cys; Glycyl-L-glutamine; Glycyl-L-glutamate; Glycylleucine; Glycyl-L-methionine; Glycylphenylalanine; Glycylproline; Glycyl-L-tyrosine; Gemfibrozil; Gemfibrozil 1-O-Beta-Glucuronide; Gemfibrozil M1 (4-Ring Hydroxylated Metabolite); Gemfibrozil M2 (Benzyl Alcohol Metabolite); Gemfibrozil M3 (Benzoic Acid Metabolite); M3 Glucuronide; M2 Glucuronide; M1 Glucuronide; glucuronide-thiomethyl-acetaminophen conjugate; proton; Water; Hydrogen sulfide; Hg2+; Hesperetin; Hesperetin 3,7-Diglucuronide; Hesperetin 3-O-Glucuronide (Aglycone Of Hesperidin); Hesperetin 3-O-Sulfate; Hesperetin 3-O-Glucuronide 7-Sulfate; Hesperetin 7-O-Glucuronide (Aglycone Of Hesperidin); Hesperetin 7-O-Sulfate; Hesperetin 7-O-Glucuronide 3-Sulfate; Hypoxanthine; ibuprofen-S; ibuprofen acyl glucuronide; L-isoleucine; Indomethacin; Indomethacin Glucuronide; Indole; myo-inositol; Indinavir; Indanyl Glucuronide M1; Isosorbide 5-Mononitrate; Isosorbide 5-Mononitrate 2-Beta-D-Glucuronide; potassium; Ketoprofen (2-(3-Benzoylphenyl)Propionic Acid); Ketoprofen Glucuronide; L-lactate; Lactulose; L-leucine; Losartan-E3174/ losartan-M6; Losartan; Losartan-N1-glucuronide; Losartan-M4 (glucuronide derivative); Losartan-N2-glucuronide / Losartan-M7; L-lysine; Maltose; Maltohexaose; maltotriose; D-Mannose; Midazolam; Midazolam Glucuronide; Midazolam-Glucuronide; D-Methionine; L-methionine; L-methionyl-L-alanine.

Boundary reactions, extracellular space, both ways: L-methionine-R-sulfoxide; L-Methionine Sulfoxide; magnesium; Misonidazole; Misonidazole Glucuronide; Mn2+; D-Mannitol; Menaquinone 8; Morphine; Morphine 3-Glucuronide; Morphine 6-Glucuronide; Metronidazole; Metronidazole Beta-D-Glucuronide; Nitrous oxide; Sodium; Nicotinate; Nicotinamide; Ammonium; NMN; Nitric oxide; Nitrite; Nitrate; Nisoldipine (M5); Nisoldipine (M5) Glucuronide; Norverapamil; Norverapamil Glucuronide; O2; O-Desmethylepigalantamine; O-Desmethylepigalantamine Glucuronide; O-Desmethylgalantamine; O-Desmethylgalantamine Glucuronide; Etravarine Monohydroxylated (M1, M2, M3); Etravarine Monohydroxylated Glucuronide (M7); P-Hydroxyphenobarbital; Phenobarbital O-Glucuronide; Ornithine; oxalate(2-); Lead; L-phenylalanine; Protoheme; p-hydroxyphenylpropionic acid; 3-(3-Hydroxyphenyl)Propionate Glucuronide; Phenacetin Glucuronide; hydrogenphosphate; Pimelate; (R)-Pantothenate; Propionate; Diphosphate; L-proline; Probenecid; Probenecid Acyl Beta-D-Glucuronide; Prontosil; Prontosil Glucuronide; Propranolol; Propranolol Glucuronide; Paroxetine Mi; Paroxetine Mii; Paroxetine Mii Glucuronide; Paroxetine Mi Glucuronide; pitavastatin; pitavastatin-glucuronide; pravastatin; pravastatin glucuronide; Pyridoxine; R406; Lactam N-Glucuronide Of R406; R529; Glucuronide R529; Regorafenib; regorafenib-N-ß-glucuronide; Repaglinide; Repaglinide Acyl-Beta-D-Glucuronide; D-ribose; Riboflavin; SKF 104557 (N-Despropyl Ropinirole); SKF 104557 Carbamyl Glucuronide; SKF 96990; SKF 96990 Glucuronide; Hydroxy Ropinirole; SKF 89124 Glucuronide; rosuvastatin; rosuvastatin-glucuronide; Salicin; Sb-611855 (Intermediate Of M3); Sb_Y (Intermediate Of M4); D-glucitol; SCH 488128; SCH 57871; SCH 57871 Glucuronide; D-serine; L-serine; Nw 1689 (N-Dealkylated Safinamide); Nw 1689 Acyl Glucuronide; Sulfathiazole; Sulfathiazole Glucuronide; simvastatin-acyl-glucuronide; 2-Sulfamoylacetylphenol; 2-Sulfamoylacetylphenol Glucuronide; simvastatin dihydroxy acid form; SN-38; SN38 glucuronide; sulfate; Spermidine; Sulfinpyrazone; Sulfinpyrazone Glucuronide; Sulfinpyrazone Sulfone; Sulfinpyrazone Sulfone Glucuronide; Sitagliptin; Sitagliptin M3 (Ether Glucuronide Conjugate Of A Hydroxylated Derivative); Sitagliptin M4 (N-Carbomyl Glucuronide Conjugate); Succinate; Sucrose; N-(2-Methyl-3-Chlorophenyl)-Anthranilic Acid; Troglitazone; Troglitazone Glucuronide; Thiamin; thiomethyl-sulphoxide-conjugate-acetaminophen; Tolfenamic Acid; Tolfenamic Acid 1A; Tolfenamic Acid 1B; Tolfenamic Acid 1X; Tolfenamic Acid 2; Tolfenamic Acid 2A; Tolfenamic Acid 3; Tolfenamic Acid 4; N-(2-Hydroxymethyl-3-Chlorophenyl)-Anthranilic Acid; N-(2-Hydroxymethyl-3-Chloro-4-Hydroxyphenyl)-Anthranilic Acid; N-(2-Formyl-3-Chlorophenyl) Anthranilic Acid; N-(2-Methyl-3- Chloro-4-Hydroxyphenyl)-Anthranilic Acid; Tolfenamic Acid M4A; N-(2-Methyl-3-Chloro-5-Hydroxyphenyl)-Anthranilic Acid; Tolfenamic Acid M5A; Tolfenamic Acid M5B; N-(2-Carboxy-3-Chlorophenyl)-Anthranilic Acid; N-(2-Methyl-3-Chloro-4-Metoxyphenyl)-Anthranilic Acid; Telmisartan; Telmisartan Glucuronide; thiomethyl-conjugate-acetaminophen; Tolcapone; Tolcapone N-Acetyl Amino Metabolite; Tolcapone N-Acetyl Amino Glucuronide; Tolcapone Amine Derivative; Tolcapone Amine Glucuronide; Tolcapone 3-Beta-D-Glucuronide; Tempol 1-O-Glucuronide And 4-O-Glucoside; Tempol 4-O-Glucoside; Tempol 4-O-Glucuronide; Tempol Hydroxylamine; Trehalose; L-tryptophan.

Boundary reactions, extracellular space, both ways: thiomethyl-sulphoxide-acetaminophen-glucuronide; L-tyrosine; uracil; L-valine; Zinc.

Genes: HMPREF9206_RS09990, HMPREF9206_RS01070, HMPREF9206_RS05740, HMPREF9206_RS06485, HMPREF9206_RS02615, HMPREF9206_RS08915, WP_002512962.1, HMPREF9206_RS10025, HMPREF9206_RS05755, HMPREF9206_RS08900, WP_002512713.1, HMPREF9206_RS09985, WP_002514174.1, HMPREF9206_RS03650, HMPREF9206_RS02550, WP_002514416.1, HMPREF9206_RS09065, WP_002513764.1, HMPREF9206_RS05370, HMPREF9206_RS06260, HMPREF9206_RS10020, HMPREF9206_RS11685, HMPREF9206_RS00785, HMPREF9206_RS00655, HMPREF9206_RS00625, HMPREF9206_RS04965, HMPREF9206_RS00595, HMPREF9206_RS10030, HMPREF9206_RS03695, HMPREF9206_RS00770, HMPREF9206_RS00775, HMPREF9206_RS00510, HMPREF9206_RS00635, HMPREF9206_RS00870, HMPREF9206_RS02710, HMPREF9206_RS03660, HMPREF9206_RS00760, HMPREF9206_RS01945, HMPREF9206_RS06135, HMPREF9206_RS03440, HMPREF9206_RS00645, HMPREF9206_RS00615, HMPREF9206_RS08265, HMPREF9206_RS01805, HMPREF9206_RS06760, HMPREF9206_RS00670, HMPREF9206_RS00630, HMPREF9206_RS00620, HMPREF9206_RS03140, HMPREF9206_RS03450, HMPREF9206_RS00640, HMPREF9206_RS00665, HMPREF9206_RS01790, HMPREF9206_RS01785, HMPREF9206_RS03240, HMPREF9206_RS05085, HMPREF9206_RS00675, HMPREF9206_RS01795, HMPREF9206_RS00460, HMPREF9206_RS00875, HMPREF9206_RS00540, HMPREF9206_RS06355, HMPREF9206_RS03435, HMPREF9206_RS00605, HMPREF9206_RS09175, HMPREF9206_RS03475, HMPREF9206_RS00765, HMPREF9206_RS00600, WP_002533251.1, HMPREF9206_RS08825, HMPREF9206_RS01940, HMPREF9206_RS00685, HMPREF9206_RS04960, HMPREF9206_RS00610, HMPREF9206_RS03295, HMPREF9206_RS03455, HMPREF9206_RS02910, HMPREF9206_RS00695, HMPREF9206_RS00650, HMPREF9206_RS00680, HMPREF9206_RS07050, HMPREF9206_RS00575, HMPREF9206_RS05110, HMPREF9206_RS03655, HMPREF9206_RS05915, HMPREF9206_RS06125, HMPREF9206_RS03645, HMPREF9206_RS00505, HMPREF9206_RS06490, WP_002513517.1, HMPREF9206_RS03335, HMPREF9206_RS01800, HMPREF9206_RS03170, HMPREF9206_RS00660, HMPREF9206_RS06385, HMPREF9206_RS09015, HMPREF9206_RS06130, HMPREF9206_RS00535, HMPREF9206_RS06400, HMPREF9206_RS00690, HMPREF9206_RS00515, HMPREF9206_RS01205, HMPREF9206_RS03310, HMPREF9206_RS00525, HMPREF9206_RS00520, HMPREF9206_RS10280, HMPREF9206_RS03050, HMPREF9206_RS11680, HMPREF9206_RS00780, HMPREF9206_RS05705, HMPREF9206_RS03245, WP_002521318.1

Subsystem: Exchange/demand reaction